Cardiolipin Biosynthesis CL(10:0/15:0/18:2(9Z,11Z)/22:0) (SMP0177891)

Organism: Homo sapiens
Category: Metabolite Pathway / Metabolic

Summary
Cardiolipin (CL) is an important component of the inner mitochondrial membrane where it constitutes about 20% of the total lipid composition. It is essential for the optimal function of numerous enzymes that are involved in mitochondrial energy metabolism (Wikipedia). Cardiolipin biosynthesis occurs mainly in the mitochondria, but there also exists an alternative synthesis route for CDP-diacylglycerol that takes place in the endoplasmic reticulum. This second route may supplement this pathway. All membrane-localized enzymes are coloured dark green in the image. First, dihydroxyacetone phosphate (or glycerone phosphate) from glycolysis is used by the cytosolic enzyme glycerol-3-phosphate dehydrogenase [NAD(+)] to synthesize sn-glycerol 3-phosphate. Second, the mitochondrial outer membrane enzyme glycerol-3-phosphate acyltransferase esterifies an acyl-group to the sn-1 position of sn-glycerol 3-phosphate to form 1-acyl-sn-glycerol 3-phosphate (lysophosphatidic acid or LPA). Third, the enzyme 1-acyl-sn-glycerol-3-phosphate acyltransferase converts LPA into phosphatidic acid (PA or 1,2-diacyl-sn-glycerol 3-phosphate) by esterifying an acyl-group to the sn-2 position of the glycerol backbone. PA is then transferred to the inner mitochondrial membrane to continue cardiolipin synthesis. Fourth, magnesium-dependent phosphatidate cytidylyltransferase catalyzes the conversion of PA into CDP-diacylglycerol. Fifth, CDP-diacylglycerol--glycerol-3-phosphate 3-phosphatidyltransferase synthesizes phosphatidylglycerophosphate (PGP). Sixth, phosphatidylglycerophosphatase and protein-tyrosine phosphatase dephosphorylates PGP to form phosphatidylglycerol (PG). Last, cardiolipin synthase catalyzes the synthesis of cardiolipin by transferring a phosphatidyl group from a second CDP-diacylglycerol to PG. It requires a divalent metal cation cofactor.

References
PMID 16678169, PMID 21173190, PMID 22409430, PMID 16460752, PMID 24549054, PMID 7772607, PMID 14702039, PMID 17974005